One subsystem of KBase model GCF_000230555.1, a genome-scale metabolic model of Pelagibacterium halotolerans B2: 12 reactions and 16 genes.
The model file names no subsystems; reactions are grouped by the subsystem or pathway that their identifiers have in BiGG, VMH, KEGG or MetaCyc, so a group may be only a fragment of its pathway.

1. 5-Amino-2-oxopentanoate:2-oxoglutarate aminotransferase, EC 2.6.1.9
   2-Oxoglutarate + L-histidinol-phosphate <-> L-Glutamate + imidazole acetol-phosphate  (cytosol)
   Genes: KKY_RS15130 and KKY_RS14370
   KEGG R03243

2. N-Formyl-L-glutamate amidohydrolase, EC 3.5.1.68
   H2O + N-Formyl-L-glutamate <-> L-Glutamate + Formate  (cytosol)
   Genes: KKY_RS13200
   KEGG R00525

3. 1-(5-phospho-D-ribosyl)-ATP:diphosphate phospho-alpha-D-ribosyl-transferase, EC 2.4.2.17
   ATP + PRPP -> PPi + H+ + Phosphoribosyl-ATP  (cytosol)
   Genes: KKY_RS02175 or KKY_RS02170
   KEGG R01071

4. Phosphoribosyl-ATP pyrophosphohydrolase, EC 3.6.1.31
   H2O + Phosphoribosyl-ATP -> PPi + 2 H+ + Phosphoribosyl-AMP  (cytosol)
   Genes: KKY_RS16325 and KKY_RS08535
   KEGG R04035

5. 1-(5-phospho-D-ribosyl)-AMP 1,6-hydrolase, EC 3.5.4.19
   H2O + Phosphoribosyl-AMP <-> phosphoribosylformiminoaicar-phosphate  (cytosol)
   Genes: KKY_RS16325 and KKY_RS08535
   KEGG R04037

6. N-(5'-Phospho-D-ribosylformimino)-5-amino-1- (5''-phospho-D-ribosyl)-4-imidazolecarboxamide ketol-isomerase, EC 5.3.1.16
   H+ + phosphoribosylformiminoaicar-phosphate <-> phosphoribulosylformimino-AICAR-phosphate  (cytosol)
   Genes: KKY_RS16310
   KEGG R04640

7. Imidazole-glycerol-3-phosphate synthase, EC 2.4.2.-, 4.1.3.-, 4.3.2.10
   L-Glutamine + phosphoribulosylformimino-AICAR-phosphate -> L-Glutamate + 2 H+ + D-erythro-imidazol-glycerol-phosphate + AICAR  (cytosol)
   Genes: KKY_RS16305 and KKY_RS16320 and KKY_RS12355
   KEGG R04558

8. D-erythro-1-(Imidazol-4-yl)glycerol 3-phosphate hydro-lyase, EC 4.2.1.19
   D-erythro-imidazol-glycerol-phosphate -> H2O + imidazole acetol-phosphate  (cytosol)
   Genes: KKY_RS16295
   KEGG R03457

9. L-Histidinol-phosphate phosphohydrolase, EC 3.1.3.15
   H2O + L-histidinol-phosphate -> Phosphate + L-Histidinol  (cytosol)
   Genes: KKY_RS13205
   KEGG R03013

10. L-Histidinol:NAD+ oxidoreductase, EC 1.1.1.23
   NAD + L-Histidinol <-> NADH + H+ + L-Histidinal  (cytosol)
   Genes: KKY_RS01930
   KEGG R03012

11. L-Histidinal:NAD+ oxidoreductase, EC 1.1.1.23
   H2O + NAD + L-Histidinal -> NADH + 2 H+ + L-Histidine  (cytosol)
   Genes: KKY_RS01930
   KEGG R01163

12. Imidazole acetaldehyde:NAD+ oxidoreductase, EC 1.2.1.3
   H2O + NAD + Imidazole acetaldehyde -> NADH + 2 H+ + 4-Imidazoleacetate  (cytosol)
   Genes: KKY_RS12400 and KKY_RS00125
   KEGG R04065

Genes: KKY_RS15130, KKY_RS14370, KKY_RS02175, KKY_RS02170, KKY_RS13205, KKY_RS01930, KKY_RS13200, KKY_RS16325, KKY_RS08535, KKY_RS16310, KKY_RS16305, KKY_RS16320, KKY_RS12355, KKY_RS12400, KKY_RS00125, KKY_RS16295

Subsystem: Histidine metabolism